SRR9206025.asm1 (Gibbons-Lab/2021_microbiome_course_data): Amino acid metabolism: Valine, Leucine and Isoleucine biosynthesis
Organism: an organism or community that the file does not name
3 reactions and 3 genes.
The model file names no subsystems; reactions are grouped by the subsystem or pathway that their identifiers have in BiGG, VMH, KEGG or MetaCyc, so a group may be only a fragment of its pathway.

1. Acetolactate synthase (step 2)
   2-(alpha-Hydroxyethyl)thiamine diphosphate + Pyruvate => (S)-2-Acetolactate + Thiamine diphosphate  (cytosol)
   Genes: k141_114_65 or k141_126_137

2. Ketol-acid reductoisomerase
   (S)-2-Aceto-2-hydroxybutanoate => (R)-3-Hydroxy-3-methyl-2-oxopentanoate  (cytosol)
   Genes: k141_114_68

3. Ketol-acid reductoisomerase, (R)-2,3-Dihydroxy-3-methylpentanoate forming
   (R)-3-Hydroxy-3-methyl-2-oxopentanoate + H+ + NADPH => (R)-2,3-Dihydroxy-3-methylpentanoate + NADP+  (cytosol)
   Genes: k141_114_68

Genes: k141_114_65, k141_126_137, k141_114_68